Reactions with no subsystem in Enterococcus faecium E2039
Subsystem of AGORA2 Enterococcus faecium E2039, a genome-scale metabolic model of Enterococcus faecium E2039, version 2.01. It holds 6 reactions and 6 genes.

1. ATP synthase (four protons for one ATP) (ATPS4), EC 3.6.3.14
   ADP [cytosol] + 4 proton [extracellular space] + hydrogenphosphate [cytosol] → ATP [cytosol] + Water [cytosol] + 3 proton [cytosol]
   Genes: OKA_RS13915 and OKA_RS13920 and unknown gene and OKA_RS13935 and unknown gene and OKA_RS13925 and unknown gene and OKA_RS13930 and unknown gene

2. frdo (FRDO), EC 1.18.1.2
   Reduced ferredoxin + Nicotinamide adenine dinucleotide phosphate → Oxidized ferredoxin + proton + Nicotinamide adenine dinucleotide phosphate - reduced  (cytosol)

3. NADH dehydrogenase (menaquinone-8 & 0 protons) (NADH10), EC 1.6.5.3
   proton + Menaquinone 8 + Nicotinamide adenine dinucleotide - reduced → Menaquinol 8 + Nicotinamide adenine dinucleotide  (cytosol)
   Genes: OKA_RS19905

4. NADH dehydrogenase (ubiquinone-8 ) (NADH5), EC 1.6.5.3
   proton + Nicotinamide adenine dinucleotide - reduced + Ubiquinone-8 → Nicotinamide adenine dinucleotide + Ubiquinol-8  (cytosol)
   Genes: OKA_RS19905

5. NADH dehydrogenase (demethylmenaquinone-8 & 0 protons) (NADH9), EC 1.6.5.3
   2-Demethylmenaquinone 8 + proton + Nicotinamide adenine dinucleotide - reduced → 2-Demethylmenaquinol 8 + Nicotinamide adenine dinucleotide  (cytosol)
   Genes: OKA_RS19905

6. bio1
   0.0079397 10-Formyltetrahydrofolate + 0.0079397 2-Demethylmenaquinone 8 + 0.0079397 5-Methyltetrahydrofolate + 0.0079397 acyl carrier protein + 0.0018061 Peptidoglycan polymer (n subunits) + 0.0079397 Adenosylcobalamin + 0.0018061 Anteisoheptadecanoyllipoteichoic acid (n=24), linked, unsubstituted + 0.0018061 Anteisoheptadecanoyllipoteichoic acid (n=24), linked, N-acetyl-D-glucosamine + 0.0018061 Anteisoheptadecanoyllipoteichoic acid (n=24), linked, D-alanine substituted + 0.0018061 Anteisoheptadecanoyllipoteichoic acid (n=24), linked, glucose substituted + 0.26756 L-alanine + 0.0079397 S-Adenosyl-L-methionine + 0.1934 L-arginine + 0.14833 L-asparagine + 0.14833 L-aspartate + 41.2914 ATP + 0.0079397 calcium(2+) + 0.0079397 Chloride + 0.0085871 cardiolipin (tetraoctadecanoyl, n-C18:0) + 0.0085871 cardiolipin (14-methyl-hexadecanoyl, anteiso-C17) + 0.0085871 cardiolipin (15-methyl-hexadecanoyl, iso-C17) + 0.0079397 Coenzyme A + 0.0079397 Co2+ + 0.026124 CTP + 0.0079397 Cu2+ + 0.056954 L-cysteine + 0.016502 dATP + 0.010374 dCTP + 0.010374 dGTP + DNA replication + 0.016502 dTTP + 0.0079397 Flavin adenine dinucleotide oxidized + 0.0079397 Fe2+ + 0.0079397 Fe3+ + 0.261 L-glutamine + 0.261 L-glutamate + 0.40933 Glycine + 0.0018061 glycerol teichoic acid (n=45), linked, unsubstituted + 0.0018061 glycerol teichoic acid (n=45), linked, D-ala substituted + 0.0018061 glycerol teichoic acid (n=45), linked, glucose substituted + 0.0079397 Reduced glutathione + 0.042403 GTP + 41.257 proton + 0.081948 L-histidine + 0.0018061 Isoheptadecanoyllipoteichoic acid (n=24), linked, unsubstituted + 0.0018061 Isoheptadecanoyllipoteichoic acid (n=24), linked, N-acetyl-D-glucosamine + 0.0018061 Isoheptadecanoyllipoteichoic acid (n=24), linked, D-alanine substituted + 0.0018061 Isoheptadecanoyllipoteichoic acid (n=24), linked, glucose substituted + 0.27043 L-isoleucine + 0.0079397 potassium + 0.34746 L-leucine + 0.3237 L-lysine + 0.1135 L-methionine + 0.0079397 magnesium + 0.0079397 Mn2+ + 0.0079397 Menaquinone 8 + 0.0079397 Nicotinamide adenine dinucleotide + 0.0079397 Nicotinamide adenine dinucleotide phosphate + 0.0085871 phosphatidylethanolamine (dioctadecanoyl, n-C18:0) + 0.0085871 Phosphatidylethanolamine (14-methyl-hexadecanoyl, anteiso-C17) + 0.0085871 Phosphatidylethanolamine (15-methyl-hexadecanoyl, iso-C17) + 0.0085871 Phosphatidylglycerol (dioctadecanoyl, n-C18:0) + 0.0085871 Phosphatidylglycerol (14-methyl-hexadecanoyl, anteiso-C17) + 0.0085871 Phosphatidylglycerol (15-methyl-hexadecanoyl, iso-C17) + 0.17619 L-phenylalanine + 0.0079397 Protoheme + 0.16103 L-proline + Protein biosynthesis + 0.0079397 Putrescine + 0.0079397 Pyridoxal 5-phosphate + 0.0079397 Ubiquinone-8 + 0.0079397 Riboflavin + RNA transcription + 0.21675 L-serine + 0.0079397 Siroheme + 0.0079397 sulfate + 0.0079397 Spermidine + 0.0018061 Stearoyllipoteichoic acid (n=24), linked, unsubstituted + 0.0018061 Stearoyllipoteichoic acid (n=24), linked, N-acetyl-D-glucosamine + 0.0018061 Stearoyllipoteichoic acid (n=24), linked, D-alanine substituted + 0.0018061 Stearoyllipoteichoic acid (n=24), linked, glucose substituted + 0.0018061 minor teichoic acid (acetylgalactosamine glucose phosphate, n=30) + 0.0079397 5,6,7,8-Tetrahydrofolate + 0.0079397 Thiamine diphosphate + 0.18684 L-threonine + 0.054496 L-tryptophan + 0.11104 L-tyrosine + 0.0018061 Undecaprenyl diphosphate + 0.028225 UTP + 0.30772 L-valine + 0.0079397 Zinc → 0.0072242 Peptidoglycan polymer (n-1 subunits) + 41.257 ADP + 0.0079397 apoprotein + Produced biomass + 0.0079397 Cobinamide + 0.0079397 5,6-Dimethylbenzimidazole + 45.354 Water + 41.2491 hydrogenphosphate + 0.1849 Diphosphate  (cytosol)

Genes: OKA_RS13915, OKA_RS13920, OKA_RS13935, OKA_RS13925, OKA_RS13930, OKA_RS19905